1127122.3 (emmamglass/PATHGENN): Alanine, aspartate and glutamate metabolism
Organism: Helicobacter pylori XZ274
14 reactions and 15 genes.
The model file names no subsystems; reactions are grouped by the subsystem or pathway that their identifiers have in BiGG, VMH, KEGG or MetaCyc, so a group may be only a fragment of its pathway.
Gene identifiers with a prefix, such as hey:MWE_0084, appear to be sequence matches in KEGG and can belong to other species.

- 1-Pyrroline-5-carboxylate + 2 H2O + NADP <=> NADPH + L-Glutamate + H+ in the cytosol. (S)-1-Pyrroline-5-Carboxylate:Nadp+ Oxidoreductase (EC 1.5.1.12), encoded by hey:MWE_0084.
- 2 H2O + NAD + 1-Pyrroline-5-carboxylate <=> NADH + L-Glutamate + H+ in the cytosol. 1-Pyrroline-5-Carboxylate Dehydrogenase (EC 1.5.1.12), encoded by hey:MWE_0084.
- NADP + 2 L-Glutamate <=> NADPH + 2-Oxoglutarate + L-Glutamine + H+ in the cytosol. GOGAT (EC 1.4.1.13), encoded by fpe:Ferpe_2010.
- H2O + NADP + L-Glutamate <=> NADPH + NH3 + 2-Oxoglutarate + H+ in the cytosol. Glutamate Dehydrogenase 2 (EC 1.4.1.3, 1.4.1.4), encoded by fpe:Ferpe_2010 or hey:MWE_1251.
- 2-Oxoglutarate + L-Aspartate <=> L-Glutamate + Oxaloacetate in the cytosol. 2-oxoglutarate-glutamate aminotransferase (EC 2.6.1.1), encoded by hey:MWE_0835.
- ATP + NH3 + L-Glutamate => ADP + Phosphate + L-Glutamine + H+ in the cytosol. Glutamate-Ammonia Ligase (EC 6.3.1.2), encoded by hey:MWE_1013.
- H2O + L-Glutamine => NH3 + L-Glutamate in the cytosol. GLUN (EC 3.5.1.2, 3.5.1.38, 6.3.5.4), encoded by haxi:HAALTHF_04080n or hey:MWE_1438 or hpc:HPPC_06050 or hey:MWE_1074.
- L-Glutamine + D-fructose-6-phosphate <=> L-Glutamate + D-Glucosamine phosphate in the cytosol. Glucosamine--Fructose-6-Phosphate Aminotransferase (Isomerizing) (EC 2.6.1.16), encoded by hey:MWE_1719.
- 2-Oxosuccinamate + H2O <=> NH3 + Oxaloacetate in the cytosol. 2-Oxosuccinamate amidohydrolase (EC 3.5.1.-, 3.5.1.3), encoded by hpd:KHP_0306.
- 2-Oxoglutaramate + H2O <=> NH3 + 2-Oxoglutarate in the cytosol. 2-Oxoglutaramate amidohydrolase (EC 3.5.1.-, 3.5.1.111, 3.5.1.3), encoded by hpd:KHP_0306.
- H2O + NAD + L-Alanine <=> NADH + NH3 + Pyruvate + H+ in the cytosol. L-Alanine:NAD+ oxidoreductase (deaminating) (EC 1.4.1.1), encoded by hey:MWE_1730.
- L-Alanine + Glyoxalate <=> Pyruvate + Glycine in the cytosol. Alanine--Glyoxylate Aminotransferase (EC 2.6.1.44), encoded by psyc:DABAL43B_1131.
- L-Asparagine + H2O => NH3 + L-Aspartate in the cytosol. ASNN (EC 3.5.1.1, 3.5.1.38), encoded by hey:MWE_0781.
- L-Aspartate <=> NH3 + Fumarate in the cytosol. L-Aspartate ammonia-lyase (EC 3.5.1.38, 4.3.1.1), encoded by hey:MWE_0859.

Genes: haxi:HAALTHF_04080n, hey:MWE_1438, hpc:HPPC_06050, hey:MWE_1074, hey:MWE_0084, hey:MWE_1730, fpe:Ferpe_2010, hey:MWE_1251, hey:MWE_0781, psyc:DABAL43B_1131, hey:MWE_0859, hey:MWE_1013, hey:MWE_0835, hpd:KHP_0306, hey:MWE_1719